AGORA2 Escherichia coli 97 0246: Glycerophospholipid metabolism (part 2 of 2)
Organism: Escherichia coli 97 0246
204 reactions and 74 genes.

- Glycerol 3-phosphate + H+ + fa1coa,Iso-C14:0 CoA Isotetradecanoyl-CoA → 1-isotetradecanoyl-sn-glycerol 3-phosphate (12-methyl-tridecanoyl, iso-C14) + CoA in the cytosol. isotetradecanoyl-glycerol-3-phosphate O-acyltransferase (EC 2.3.1.15), encoded by (WP_001272796.1 or EC970246_RS03095) or (EC970246_RS13695 and EC970246_RS10885).
- 1-isotetradecanoyl-sn-glycerol 3-phosphate (12-methyl-tridecanoyl, iso-C14) + fa1coa,Iso-C14:0 CoA Isotetradecanoyl-CoA → CoA + H+ + 1,2-diisotetradecanoyl-sn-glycerol 3-phosphate (12-methyl-tridecanoyl, iso-C14) in the cytosol. isotetradecanoyl-1-acylglycerol-3-phosphate O-acyltransferase (EC 2.3.1.51), encoded by WP_000965712.1 or WP_001364941.1 or EC970246_RS13870.
- CTP + H+ + 1,2-diisotetradecanoyl-sn-glycerol 3-phosphate (12-methyl-tridecanoyl, iso-C14) → CDP-1,2-diisotetradecanoylglycerol (12-methyl-tridecanoyl, iso-C14) + Diphosphate in the cytosol. isotetradecanoyl-phosphatidate cytidylyltransferase (EC 2.7.7.41), encoded by WP_000922436.1 or EC970246_RS06315.
- CDP-1,2-diisotetradecanoylglycerol (12-methyl-tridecanoyl, iso-C14) + Glycerol 3-phosphate → CMP + H+ + Phosphatidylglycerophosphate (12-methyltridecanoyl, iso-C14) in the cytosol. isotetradecanoyl-CDPdiacylglycerolsn-glycerol-3-phosphate 3-phosphatidyltransferase (EC 2.7.8.5), encoded by EC970246_RS11440 or WP_001160187.1.
- H2O + Phosphatidylglycerophosphate (12-methyltridecanoyl, iso-C14) → Phosphatidylglycerol (12-methyltridecanoyl, iso-C14) + phosphate in the cytosol. isotetradecanoyl-Phosphatidylglycerophosphate phosphohydrolase (EC 3.1.3.27), encoded by (WP_000154044.1 or EC970246_RS23105) or (WP_001256538.1 or EC970246_RS07850).
- CDP-1,2-diisotetradecanoylglycerol (12-methyl-tridecanoyl, iso-C14) + L-serine → CMP + H+ + Phosphatidylserine (12-methyl-tridecanoyl, iso-C14) in the cytosol. isotetradecanoyl-CDPdiacylglycerol-serine O-phosphatidyltransferase (EC 2.7.8.8), encoded by EC970246_RS16950.
- H+ + Phosphatidylserine (12-methyl-tridecanoyl, iso-C14) → CO2 + Phosphatidylethanolamine (12-methyl-tridecanoyl, iso-C14) in the cytosol. isotetradecanoyl-phosphatidylserine decarboxylase (EC 4.1.1.65), encoded by EC970246_RS02180 or WP_000934912.1.
- Glycerol 3-phosphate + H+ + fa3coa,Iso-C15:0 CoA Isopentadecanoyl-CoA → 1-isopentadecanoyl-sn-glycerol 3-phosphate (13-methyl-tetradecanoyl, iso-C15) + CoA in the cytosol. isopentadecanoyl-glycerol-3-phosphate O-acyltransferase (EC 2.3.1.15), encoded by (WP_001272796.1 or EC970246_RS03095) or (EC970246_RS10885 and EC970246_RS13695).
- 1-isopentadecanoyl-sn-glycerol 3-phosphate (13-methyl-tetradecanoyl, iso-C15) + fa3coa,Iso-C15:0 CoA Isopentadecanoyl-CoA → CoA + H+ + 1,2-diisopentadecanoyl-sn-glycerol 3-phosphate (13-methyl-tetradecanoyl, iso-C15) in the cytosol. isopentadecanoyl-1-acylglycerol-3-phosphate O-acyltransferase (EC 2.3.1.51), encoded by WP_000965712.1 or EC970246_RS13870 or WP_001364941.1.
- CTP + H+ + 1,2-diisopentadecanoyl-sn-glycerol 3-phosphate (13-methyl-tetradecanoyl, iso-C15) → CDP-1,2-diisopentadecanoylglycerol (13-methyl-tetradecanoyl, iso-C15) + Diphosphate in the cytosol. isopentadecanoyl-phosphatidate cytidylyltransferase (EC 2.7.7.41), encoded by EC970246_RS06315 or WP_000922436.1.
- CDP-1,2-diisopentadecanoylglycerol (13-methyl-tetradecanoyl, iso-C15) + Glycerol 3-phosphate → CMP + H+ + Phosphatidylglycerophosphate (13-methyltetradecanoyl, iso-C15) in the cytosol. isopentadecanoyl-CDPdiacylglycerolsn-glycerol-3-phosphate 3-phosphatidyltransferase (EC 2.7.8.5), encoded by WP_001160187.1 or EC970246_RS11440.
- H2O + Phosphatidylglycerophosphate (13-methyltetradecanoyl, iso-C15) → Phosphatidylglycerol (13-methyltetradecanoyl, iso-C15) + phosphate in the cytosol. isopentadecanoyl-Phosphatidylglycerophosphate phosphohydrolase (EC 3.1.3.27), encoded by (WP_000154044.1 or EC970246_RS23105) or (WP_001256538.1 or EC970246_RS07850).
- CDP-1,2-diisopentadecanoylglycerol (13-methyl-tetradecanoyl, iso-C15) + L-serine → CMP + H+ + Phosphatidylserine (13-methyl-tetradecanoyl, iso-C15) in the cytosol. isopentadecanoyl-CDPdiacylglycerol-serine O-phosphatidyltransferase (EC 2.7.8.8), encoded by EC970246_RS16950.
- H+ + Phosphatidylserine (13-methyl-tetradecanoyl, iso-C15) → CO2 + Phosphatidylethanolamine (13-methyl-tetradecanoyl, iso-C15) in the cytosol. isopentadecanoyl-phosphatidylserine decarboxylase (EC 4.1.1.65), encoded by WP_000934912.1 or EC970246_RS02180.
- Glycerol 3-phosphate + H+ + fa6coa,Iso-C16:0 CoA Isohexadecanoyl-CoA → 1-isohexadecanoyl-sn-glycerol 3-phosphate (14-methyl-pentadecanoyl, iso-C16) + CoA in the cytosol. isohexadecanoyl-glycerol-3-phosphate O-acyltransferase (EC 2.3.1.15), encoded by (EC970246_RS03095 or WP_001272796.1) or (EC970246_RS10885 and EC970246_RS13695).
- 1-isohexadecanoyl-sn-glycerol 3-phosphate (14-methyl-pentadecanoyl, iso-C16) + fa6coa,Iso-C16:0 CoA Isohexadecanoyl-CoA → CoA + H+ + 1,2-diisohexadecanoyl-sn-glycerol 3-phosphate (14-methyl-pentadecanoyl, iso-C16) in the cytosol. isohexadecanoyl-1-acylglycerol-3-phosphate O-acyltransferase (EC 2.3.1.51), encoded by WP_000965712.1 or WP_001364941.1 or EC970246_RS13870.
- CTP + H+ + 1,2-diisohexadecanoyl-sn-glycerol 3-phosphate (14-methyl-pentadecanoyl, iso-C16) → CDP-1,2-diisohexadecanoylglycerol (14-methyl-pentadecanoyl, iso-C16) + Diphosphate in the cytosol. isohexadecanoyl-phosphatidate cytidylyltransferase (EC 2.7.7.41), encoded by WP_000922436.1 or EC970246_RS06315.
- CDP-1,2-diisohexadecanoylglycerol (14-methyl-pentadecanoyl, iso-C16) + Glycerol 3-phosphate → CMP + H+ + Phosphatidylglycerophosphate (14-methylpentadecanoyl, iso-C16) in the cytosol. isohexadecanoyl-CDPdiacylglycerolsn-glycerol-3-phosphate 3-phosphatidyltransferase (EC 2.7.8.5), encoded by EC970246_RS11440 or WP_001160187.1.
- H2O + Phosphatidylglycerophosphate (14-methylpentadecanoyl, iso-C16) → Phosphatidylglycerol (14-methylpentadecanoyl, iso-C16) + phosphate in the cytosol. isohexadecanoyl-Phosphatidylglycerophosphate phosphohydrolase (EC 3.1.3.27), encoded by (EC970246_RS23105 or WP_000154044.1) or (WP_001256538.1 or EC970246_RS07850).
- CDP-1,2-diisohexadecanoylglycerol (14-methyl-pentadecanoyl, iso-C16) + L-serine → CMP + H+ + Phosphatidylserine (14-methyl-pentadecanoyl, iso-C16) in the cytosol. isohexadecanoyl-CDPdiacylglycerol-serine O-phosphatidyltransferase (EC 2.7.8.8), encoded by EC970246_RS16950.
- H+ + Phosphatidylserine (14-methyl-pentadecanoyl, iso-C16) → CO2 + Phosphatidylethanolamine (14-methyl-pentadecanoyl, iso-C16) in the cytosol. isohexadecanoyl-phosphatidylserine decarboxylase (EC 4.1.1.65), encoded by WP_000934912.1 or EC970246_RS02180.
- Glycerol 3-phosphate + fa11coa, Iso-C17:0 CoA Isoheptadecanoyl-CoA → 1-isoheptadecanoyl-sn-glycerol 3-phosphate (15-methyl-hexadecanoyl, iso-C17) + CoA in the cytosol. isoheptadecanoyl-glycerol-3-phosphate O-acyltransferase (EC 2.3.1.15), encoded by (WP_001272796.1 or EC970246_RS03095) or (EC970246_RS10885 and EC970246_RS13695).
- 1-isoheptadecanoyl-sn-glycerol 3-phosphate (15-methyl-hexadecanoyl, iso-C17) + fa11coa, Iso-C17:0 CoA Isoheptadecanoyl-CoA → CoA + 1,2-diisoheptadecanoyl-sn-glycerol 3-phosphate (15-methyl-hexadecanoyl, iso-C17) in the cytosol. isoheptadecanoyl-1-acylglycerol-3-phosphate O-acyltransferase (EC 2.3.1.51), encoded by WP_001364941.1 or EC970246_RS13870 or WP_000965712.1.
- CTP + H+ + 1,2-diisoheptadecanoyl-sn-glycerol 3-phosphate (15-methyl-hexadecanoyl, iso-C17) → CDP-1,2-diisoheptadecanoylglycerol (15-methyl-hexadecanoyl, iso-C17) + Diphosphate in the cytosol. isoheptadecanoyl-phosphatidate cytidylyltransferase (EC 2.7.7.41), encoded by WP_000922436.1 or EC970246_RS06315.
- CDP-1,2-diisoheptadecanoylglycerol (15-methyl-hexadecanoyl, iso-C17) + Glycerol 3-phosphate → CMP + H+ + Phosphatidylglycerophosphate (15-methyl-hexadecanoyl, iso-C17) in the cytosol. isoheptadecanoyl-CDPdiacylglycerolsn-glycerol-3-phosphate 3-phosphatidyltransferase (EC 2.7.8.5), encoded by EC970246_RS11440 or WP_001160187.1.
- H2O + Phosphatidylglycerophosphate (15-methyl-hexadecanoyl, iso-C17) → Phosphatidylglycerol (15-methyl-hexadecanoyl, iso-C17) + phosphate in the cytosol. isoheptadecanoyl-Phosphatidylglycerophosphate phosphohydrolase (EC 3.1.3.27), encoded by (WP_000154044.1 or EC970246_RS23105) or (EC970246_RS07850 or WP_001256538.1).
- CDP-1,2-diisoheptadecanoylglycerol (15-methyl-hexadecanoyl, iso-C17) + L-serine → CMP + H+ + Phosphatidylserine (15-methyl-hexadecanoyl, iso-C17) in the cytosol. isoheptadecanoyl-CDPdiacylglycerol-serine O-phosphatidyltransferase (EC 2.7.8.8), encoded by EC970246_RS16950.
- H+ + Phosphatidylserine (15-methyl-hexadecanoyl, iso-C17) → CO2 + Phosphatidylethanolamine (15-methyl-hexadecanoyl, iso-C17) in the cytosol. isoheptadecanoyl-phosphatidylserine decarboxylase (EC 4.1.1.65), encoded by EC970246_RS02180 or WP_000934912.1.
- Glycerol 3-phosphate + NAD+ ⇌ Dihydroxyacetone phosphate + H+ + NADH in the cytosol. Glycerol-3-Phosphate Dehydrogenase (NAD) (EC 1.1.1.94), encoded by EC970246_RS04885 or EC970246_RS04885.
- Dihydroxyacetone phosphate + H2O → glycerone + phosphate in the cytosol. Alkaline Phosphatase (EC 3.1.3.1), encoded by EC970246_RS23270 or WP_001364609.1.
- Acyl coenzyme A + Dihydroxyacetone phosphate ⇌ 1-acylglycerone 3-phosphate(2-) + CoA + H+ in the cytosol. Acyl-CoA:glycerone-phosphate O-acyltransferase, encoded by WP_001122789.1 or EC970246_RS03275.
- Glycerol 3-phosphate + NADP+ → Dihydroxyacetone phosphate + H+ + NADPH in the cytosol. glycerol-3-phosphate dehydrogenase (NADP) (EC 1.1.1.94), encoded by EC970246_RS04885 or EC970246_RS04885.
- Glycerol 3-phosphate + Ubiquinone-8 → Dihydroxyacetone phosphate + Ubiquinol-8 in the cytosol. glycerol-3-phosphate dehydrogenase (ubiquinone-8) (EC 1.1.99.5), encoded by WP_001076181.1 or WP_000448139.1.
- Glycerol 3-phosphate + Menaquinone 8 → Dihydroxyacetone phosphate + Menaquinol 8 in the cytosol. glycerol-3-phosphate dehydrogenase (menaquinone-8) (EC 1.1.99.5), encoded by EC970246_RS03965 or ((EC970246_RS18540 or WP_000857261.1) and (WP_001209908.1 or EC970246_RS18535)).
- 2-Demethylmenaquinone 8 + Glycerol 3-phosphate → 2-Demethylmenaquinol 8 + Dihydroxyacetone phosphate in the cytosol. glycerol-3-phosphate dehydrogenase (demethylmenaquinone-8) (EC 1.1.99.5), encoded by EC970246_RS03965 or ((WP_000857261.1 or EC970246_RS18540) and (WP_001209908.1 or EC970246_RS18535)).
- FAD + Glycerol 3-phosphate → Dihydroxyacetone phosphate + FADH2 in the cytosol. glycerol 3 phosphate dehydrogenase FAD irreversible, encoded by (WP_001209908.1 or EC970246_RS18535) or EC970246_RS03965 or (WP_000857261.1 or EC970246_RS18540) or (WP_001076181.1 or WP_000448139.1).
- CDP-1,2-ditetradecanoylglycerol + L-serine → CMP + H+ + phosphatidylserine (ditetradecanoyl, n-C14:0) in the cytosol. Phosphatidylserine syntase (n-C14:0) (EC 2.7.8.8), encoded by EC970246_RS16950.
- H+ + phosphatidylserine (ditetradecanoyl, n-C14:0) → CO2 + phosphatidylethanolamine (ditetradecanoyl, n-C14:0) in the cytosol. Phosphatidylserine decarboxylase (n-C14:0) (EC 4.1.1.65), encoded by EC970246_RS02180 or WP_000934912.1.
- N-Acyl-L-amino acid + H2O ⇌ R total + H+ + L-2-Amino acid in the cytosol. N-Acyl-L-amino-acid amidohydrolase, encoded by WP_001277799.1.
- ATP + CoA + Pimelate → AMP + Pimeloyl-CoA + Diphosphate in the cytosol. 6-carboxyhexanoate-CoA ligase (EC 6.2.1.14), no gene assigned.
- 1,2-Diacyl-sn-glycerol (didodecanoyl, n-C12:0) + ATP → ADP + H+ + 1,2-didodecanoyl-sn-glycerol 3-phosphate in the cytosol. diacylglycerol kinase (n-C12:0) (EC 2.7.1.107), encoded by EC970246_RS03090 or WP_000024297.1 or WP_000002907.1 or EC970246_RS16330.
- 1,2-Diacyl-sn-glycerol (ditetradecanoyl, n-C14:0) + ATP → ADP + H+ + 1,2-ditetradecanoyl-sn-glycerol 3-phosphate in the cytosol. diacylglycerol kinase (n-C14:0) (EC 2.7.1.107), encoded by EC970246_RS16330 or WP_000002907.1 or EC970246_RS03090 or WP_000024297.1.
- 1,2-Diacyl-sn-glycerol (ditetradec-7-enoyl, n-C14:1) + ATP → ADP + H+ + 1,2-ditetradec-7-enoyl-sn-glycerol 3-phosphate in the cytosol. diacylglycerol kinase (n-C14:1) (EC 2.7.1.107), encoded by WP_000002907.1 or EC970246_RS16330 or EC970246_RS03090 or WP_000024297.1.
- 1,2-Diacyl-sn-glycerol (dihexadecanoyl, n-C16:0) + ATP → ADP + H+ + 1,2-dihexadecanoyl-sn-glycerol 3-phosphate in the cytosol. diacylglycerol kinase (n-C16:0) (EC 2.7.1.107), encoded by EC970246_RS03090 or WP_000024297.1 or WP_000002907.1 or EC970246_RS16330.
- 1,2-Diacyl-sn-glycerol (dihexadec-9-enoyl, n-C16:1) + ATP → ADP + H+ + 1,2-dihexadec-9-enoyl-sn-glycerol 3-phosphate in the cytosol. diacylglycerol kinase (n-C16:1) (EC 2.7.1.107), encoded by EC970246_RS16330 or WP_000002907.1 or WP_000024297.1 or EC970246_RS03090.
- 1,2-Diacyl-sn-glycerol (dioctadecanoyl, n-C18:0) + ATP → ADP + H+ + 1,2-dioctadecanoyl-sn-glycerol 3-phosphate in the cytosol. diacylglycerol kinase (n-C18:0) (EC 2.7.1.107), encoded by WP_000024297.1 or EC970246_RS03090 or WP_000002907.1 or EC970246_RS16330.
- 1,2-Diacyl-sn-glycerol (dioctadec-11-enoyl, n-C18:1) + ATP → ADP + H+ + 1,2-dioctadec-11-enoyl-sn-glycerol 3-phosphate in the cytosol. diacylglycerol kinase (n-C18:1) (EC 2.7.1.107), encoded by EC970246_RS16330 or WP_000002907.1 or WP_000024297.1 or EC970246_RS03090.
- (2-Aminoethyl)phosphonate + CTP + H+ → CMP-2-aminoethylphosphonate + Diphosphate in the cytosol. Ethanolamine-Phosphate Cytidylyltransferase (EC 2.7.7.14), encoded by EC970246_RS00450.
- sn-Glycero-3-phosphocholine + H2O → Choline + Glycerol 3-phosphate + H+ in the cytosol. Glycerophosphodiester Phosphodiesterase (Glycerophosphocholine) (EC 3.1.4.2, 3.1.4.46), encoded by (EC970246_RS04080 or WP_000779089.1 or WP_000073596.1) or EC970246_RS18545.
- Choline + NADP+ ⇌ betaine aldehyde + H+ + NADPH in the cytosol. Choline dehydrogenase (NADP), encoded by EC970246_RS20370 or EC970246_RS23515 or WP_000737358.1 or EC970246_RS04795 or WP_032321794.1 or EC970246_RS08125.
- cholesterol + Phosphatidylcholine → lysophosphatidylcholine + cholesterol ester in the cytosol. Phosphatidylcholine:Sterol O-Acyltransferase (EC 2.3.1.43), encoded by WP_000524963.1 or EC970246_RS25560 or WP_000118857.1.
- 2-Acyl-Sn-Glycero-3-Phosphocholine ⇌ lysophosphatidylcholine in the cytosol. Lysolecithin 2,3-acylmutase, encoded by EC970246_RS13105 or WP_000071163.1.
- 1,2-Dianteisoheptadecanoyl-sn-glycerol + ATP → ADP + H+ + 1,2-dianteisoheptadecanoyl-sn-glycerol 3-phosphate (14-methyl-hexadecanoyl, anteiso-C17) in the cytosol. anteisoheptadecanoyl-Diacylglycerol kinase (EC 2.7.1.107), encoded by EC970246_RS03090 or WP_000024297.1 or EC970246_RS16330 or WP_000002907.1.
- 1,2-Dianteisopentadecanoyl-sn-glycerol + ATP → ADP + H+ + 1,2-dianteisopentadecanoyl-sn-glycerol 3-phosphate (12-methyl-tetradecanoyl, anteiso-C15) in the cytosol. anteisopentadecanoyl-Diacylglycerol kinase (EC 2.7.1.107), encoded by EC970246_RS16330 or WP_000002907.1 or EC970246_RS03090 or WP_000024297.1.
- 1,2-Diisoheptadecanoyl-sn-glycerol + ATP → ADP + H+ + 1,2-diisoheptadecanoyl-sn-glycerol 3-phosphate (15-methyl-hexadecanoyl, iso-C17) in the cytosol. isoheptadecanoyl-Diacylglycerol kinase (EC 2.7.1.107), encoded by WP_000024297.1 or EC970246_RS03090 or EC970246_RS16330 or WP_000002907.1.
- 1,2-Diisohexadecanoyl-sn-glycerol + ATP → ADP + H+ + 1,2-diisohexadecanoyl-sn-glycerol 3-phosphate (14-methyl-pentadecanoyl, iso-C16) in the cytosol. isohexadecanoyl-Diacylglycerol kinase (EC 2.7.1.107), encoded by EC970246_RS16330 or WP_000002907.1 or EC970246_RS03090 or WP_000024297.1.
- 1,2-Diisopentadecanoyl-sn-glycerol + ATP → ADP + H+ + 1,2-diisopentadecanoyl-sn-glycerol 3-phosphate (13-methyl-tetradecanoyl, iso-C15) in the cytosol. isopentadecanoyl-Diacylglycerol kinase (EC 2.7.1.107), encoded by EC970246_RS03090 or WP_000024297.1 or EC970246_RS16330 or WP_000002907.1.
- 1,2-Diisotetradecanoyl-sn-glycerol + ATP → ADP + H+ + 1,2-diisotetradecanoyl-sn-glycerol 3-phosphate (12-methyl-tridecanoyl, iso-C14) in the cytosol. isotetradecanoyl-Diacylglycerol kinase (EC 2.7.1.107), encoded by EC970246_RS03090 or WP_000024297.1 or WP_000002907.1 or EC970246_RS16330.
- 1-Acyl-sn-glycero-3-phosphoethanolamine (n-C12:0) + H2O → laurate + sn-Glycero-3-phosphoethanolamine + H+ in the cytosol. Lysophospholipase L1 (2-acylglycerophosphoethanolamine, n-C12:0) (EC 3.1.1.5), encoded by WP_000487647.1 or EC970246_RS08845.
- sn-Glycero-3-phosphoethanolamine + H2O → Ethanolamine + Glycerol 3-phosphate + H+ in the cytosol. Glycerophosphodiester phosphodiesterase (Glycerophosphoethanolamine) (EC 3.1.4.46), encoded by (WP_000073596.1 or EC970246_RS04080 or WP_000779089.1) or EC970246_RS18545.
- 1-Acyl-sn-glycero-3-phosphoethanolamine (n-C14:0) + H2O → sn-Glycero-3-phosphoethanolamine + H+ + tetradecanoate (n-C14:0) in the cytosol. Lysophospholipase L1 (2-acylglycerophosphoethanolamine, n-C14:0) (EC 3.1.1.5), encoded by EC970246_RS08845 or WP_000487647.1.
- 1-Acyl-sn-glycero-3-phosphoethanolamine (n-C14:1) + H2O → sn-Glycero-3-phosphoethanolamine + H+ + tetradecenoate (n-C14:1) in the cytosol. Lysophospholipase L1 (2-acylglycerophosphoethanolamine, n-C14:1) (EC 3.1.1.5), encoded by EC970246_RS08845 or WP_000487647.1.
- 1-Acyl-sn-glycero-3-phosphoethanolamine (n-C16:0) + H2O → sn-Glycero-3-phosphoethanolamine + H+ + Hexadecanoate (n-C16:0) in the cytosol. Lysophospholipase L1 (2-acylglycerophosphoethanolamine, n-C16:0) (EC 3.1.1.5), encoded by EC970246_RS08845 or WP_000487647.1.
- 1-Acyl-sn-glycero-3-phosphoethanolamine (n-C16:1) + H2O → sn-Glycero-3-phosphoethanolamine + H+ + Hexadecenoate (n-C16:1) in the cytosol. Lysophospholipase L1 (2-acylglycerophosphoethanolamine, n-C16:1) (EC 3.1.1.5), encoded by EC970246_RS08845 or WP_000487647.1.
- 1-Acyl-sn-glycero-3-phosphoethanolamine (n-C18:0) + H2O → sn-Glycero-3-phosphoethanolamine + H+ + octadecanoate (n-C18:0) in the cytosol. Lysophospholipase L1 (2-acylglycerophosphoethanolamine, n-C18:0) (EC 3.1.1.5), encoded by WP_000487647.1 or EC970246_RS08845.
- 1-Acyl-sn-glycero-3-phosphoethanolamine (n-C18:1) + H2O → sn-Glycero-3-phosphoethanolamine + H+ + octadecenoate (n-C18:1) in the cytosol. Lysophospholipase L1 (2-acylglycerophosphoethanolamine, n-C18:1) (EC 3.1.1.5), encoded by WP_000487647.1 or EC970246_RS08845.
- 1-Acyl-sn-glycero-3-phosphoglycerol (n-C12:0) + H2O → laurate + Glycerophosphoglycerol + H+ in the cytosol. Lysophospholipase L1 (2-acylglycerophosphoglycerol, n-C12:0) (EC 3.1.1.5), encoded by EC970246_RS08845 or WP_000487647.1.
- Glycerophosphoglycerol + H2O → Glycerol 3-phosphate + Glycerol + H+ in the cytosol. Glycerophosphodiester phosphodiesterase (Glycerophosphoglycerol) (EC 3.1.4.46), encoded by (WP_000073596.1 or WP_000779089.1 or EC970246_RS04080) or EC970246_RS18545.
- 1-Acyl-sn-glycero-3-phosphoglycerol (n-C14:0) + H2O → Glycerophosphoglycerol + H+ + tetradecanoate (n-C14:0) in the cytosol. Lysophospholipase L1 (2-acylglycerophosphoglycerol, n-C14:0) (EC 3.1.1.5), encoded by EC970246_RS08845 or WP_000487647.1.
- 1-Acyl-sn-glycero-3-phosphoglycerol (n-C14:1) + H2O → Glycerophosphoglycerol + H+ + tetradecenoate (n-C14:1) in the cytosol. Lysophospholipase L1 (2-acylglycerophosphoglycerol, n-C14:1) (EC 3.1.1.5), encoded by EC970246_RS08845 or WP_000487647.1.
- 1-Acyl-sn-glycero-3-phosphoglycerol (n-C16:0) + H2O → Glycerophosphoglycerol + H+ + Hexadecanoate (n-C16:0) in the cytosol. Lysophospholipase L1 (2-acylglycerophosphoglycerol, n-C16:0) (EC 3.1.1.5), encoded by WP_000487647.1 or EC970246_RS08845.
- 1-Acyl-sn-glycero-3-phosphoglycerol (n-C16:1) + H2O → Glycerophosphoglycerol + H+ + Hexadecenoate (n-C16:1) in the cytosol. Lysophospholipase L1 (2-acylglycerophosphoglycerol, n-C16:1) (EC 3.1.1.5), encoded by WP_000487647.1 or EC970246_RS08845.
- 1-Acyl-sn-glycero-3-phosphoglycerol (n-C18:0) + H2O → Glycerophosphoglycerol + H+ + octadecanoate (n-C18:0) in the cytosol. Lysophospholipase L1 (2-acylglycerophosphoglycerol, n-C18:0) (EC 3.1.1.5), encoded by EC970246_RS08845 or WP_000487647.1.
- 1-Acyl-sn-glycero-3-phosphoglycerol (n-C18:1) + H2O → Glycerophosphoglycerol + H+ + octadecenoate (n-C18:1) in the cytosol. Lysophospholipase L1 (2-acylglycerophosphoglycerol, n-C18:1) (EC 3.1.1.5), encoded by EC970246_RS08845 or WP_000487647.1.
- 2-dodecanoyl-sn-glycerol 3-phosphate + H2O → laurate + Glycerol 3-phosphate + 2 H+ in the cytosol. Lysophospholipase L2 (2-acylglycerophosphotidate, n-C12:0) (EC 3.1.1.5), encoded by WP_000487647.1 or EC970246_RS08845.
- 2-tetradecanoyl-sn-glycerol 3-phosphate + H2O → Glycerol 3-phosphate + 2 H+ + tetradecanoate (n-C14:0) in the cytosol. Lysophospholipase L2 (2-acylglycerophosphotidate, n-C14:0) (EC 3.1.1.5), encoded by EC970246_RS08845 or WP_000487647.1.
- 2-tetradec-7-enoyl-sn-glycerol 3-phosphate + H2O → Glycerol 3-phosphate + 2 H+ + tetradecenoate (n-C14:1) in the cytosol. Lysophospholipase L2 (2-acylglycerophosphotidate, n-C14:1) (EC 3.1.1.5), encoded by EC970246_RS08845 or WP_000487647.1.
- 2-hexadecanoyl-sn-glycerol 3-phosphate + H2O → Glycerol 3-phosphate + 2 H+ + Hexadecanoate (n-C16:0) in the cytosol. Lysophospholipase L2 (2-acylglycerophosphotidate, n-C16:0) (EC 3.1.1.5), encoded by WP_000487647.1 or EC970246_RS08845.
- 2-hexadec-9-enoyl-sn-glycerol 3-phosphate + H2O → Glycerol 3-phosphate + 2 H+ + Hexadecenoate (n-C16:1) in the cytosol. Lysophospholipase L2 (2-acylglycerophosphotidate, n-C16:1) (EC 3.1.1.5), encoded by WP_000487647.1 or EC970246_RS08845.
- 2-octadecanoyl-sn-glycerol 3-phosphate + H2O → Glycerol 3-phosphate + 2 H+ + octadecanoate (n-C18:0) in the cytosol. Lysophospholipase L2 (2-acylglycerophosphotidate, n-C18:0) (EC 3.1.1.5), encoded by EC970246_RS08845 or WP_000487647.1.
- 2-octadec-11-enoyl-sn-glycerol 3-phosphate + H2O → Glycerol 3-phosphate + 2 H+ + octadecenoate (n-C18:1) in the cytosol. Lysophospholipase L2 (2-acylglycerophosphotidate, n-C18:1) (EC 3.1.1.5), encoded by WP_000487647.1 or EC970246_RS08845.
- 2-Acyl-sn-glycero-3-phosphoethanolamine (n-C12:0) + H2O → laurate + sn-Glycero-3-phosphoethanolamine + H+ in the cytosol. Lysophospholipase L2 (2-acylglycerophosphoethanolamine, n-C12:0) (EC 3.1.1.5), encoded by WP_000487647.1 or EC970246_RS08845.
- 2-Acyl-sn-glycero-3-phosphoethanolamine (n-C14:0) + H2O → sn-Glycero-3-phosphoethanolamine + H+ + tetradecanoate (n-C14:0) in the cytosol. Lysophospholipase L2 (2-acylglycerophosphoethanolamine, n-C14:0) (EC 3.1.1.5), encoded by WP_000487647.1 or EC970246_RS08845.
- 2-Acyl-sn-glycero-3-phosphoethanolamine (n-C14:1) + H2O → sn-Glycero-3-phosphoethanolamine + H+ + tetradecenoate (n-C14:1) in the cytosol. Lysophospholipase L2 (2-acylglycerophosphoethanolamine, n-C14:1) (EC 3.1.1.5), encoded by EC970246_RS08845 or WP_000487647.1.
- 2-Acyl-sn-glycero-3-phosphoethanolamine (n-C16:0) + H2O → sn-Glycero-3-phosphoethanolamine + H+ + Hexadecanoate (n-C16:0) in the cytosol. Lysophospholipase L2 (2-acylglycerophosphoethanolamine, n-C16:0) (EC 3.1.1.5), encoded by EC970246_RS08845 or WP_000487647.1.
- 2-Acyl-sn-glycero-3-phosphoethanolamine (n-C16:1) + H2O → sn-Glycero-3-phosphoethanolamine + H+ + Hexadecenoate (n-C16:1) in the cytosol. Lysophospholipase L2 (2-acylglycerophosphoethanolamine, n-C16:1) (EC 3.1.1.5), encoded by EC970246_RS08845 or WP_000487647.1.
- 2-Acyl-sn-glycero-3-phosphoethanolamine (n-C18:0) + H2O → sn-Glycero-3-phosphoethanolamine + H+ + octadecanoate (n-C18:0) in the cytosol. Lysophospholipase L2 (2-acylglycerophosphoethanolamine, n-C18:0) (EC 3.1.1.5), encoded by WP_000487647.1 or EC970246_RS08845.
- 2-Acyl-sn-glycero-3-phosphoethanolamine (n-C18:1) + H2O → sn-Glycero-3-phosphoethanolamine + H+ + octadecenoate (n-C18:1) in the cytosol. Lysophospholipase L2 (2-acylglycerophosphoethanolamine, n-C18:1) (EC 3.1.1.5), encoded by WP_000487647.1 or EC970246_RS08845.
- 2-Acyl-sn-glycero-3-phosphoglycerol (n-C12:0) + H2O → laurate + Glycerophosphoglycerol + H+ in the cytosol. Lysophospholipase L2 (2-acylglycerophosphoglycerol, n-C12:0) (EC 3.1.1.5), encoded by EC970246_RS08845 or WP_000487647.1.
- 2-Acyl-sn-glycero-3-phosphoglycerol (n-C14:0) + H2O → Glycerophosphoglycerol + H+ + tetradecanoate (n-C14:0) in the cytosol. Lysophospholipase L2 (2-acylglycerophosphoglycerol, n-C14:0) (EC 3.1.1.5), encoded by EC970246_RS08845 or WP_000487647.1.
- 2-Acyl-sn-glycero-3-phosphoglycerol (n-C14:1) + H2O → Glycerophosphoglycerol + H+ + tetradecenoate (n-C14:1) in the cytosol. Lysophospholipase L2 (2-acylglycerophosphoglycerol, n-C14:1) (EC 3.1.1.5), encoded by EC970246_RS08845 or WP_000487647.1.
- 2-Acyl-sn-glycero-3-phosphoglycerol (n-C16:0) + H2O → Glycerophosphoglycerol + H+ + Hexadecanoate (n-C16:0) in the cytosol. Lysophospholipase L2 (2-acylglycerophosphoglycerol, n-C16:0) (EC 3.1.1.5), encoded by EC970246_RS08845 or WP_000487647.1.
- 2-Acyl-sn-glycero-3-phosphoglycerol (n-C16:1) + H2O → Glycerophosphoglycerol + H+ + Hexadecenoate (n-C16:1) in the cytosol. Lysophospholipase L2 (2-acylglycerophosphoglycerol, n-C16:1) (EC 3.1.1.5), encoded by EC970246_RS08845 or WP_000487647.1.
- 2-Acyl-sn-glycero-3-phosphoglycerol (n-C18:0) + H2O → Glycerophosphoglycerol + H+ + octadecanoate (n-C18:0) in the cytosol. Lysophospholipase L2 (2-acylglycerophosphoglycerol, n-C18:0) (EC 3.1.1.5), encoded by WP_000487647.1 or EC970246_RS08845.
- 2-Acyl-sn-glycero-3-phosphoglycerol (n-C18:1) + H2O → Glycerophosphoglycerol + H+ + octadecenoate (n-C18:1) in the cytosol. Lysophospholipase L2 (2-acylglycerophosphoglycerol, n-C18:1) (EC 3.1.1.5), encoded by EC970246_RS08845 or WP_000487647.1.
- H2O + Serine phosphoethanolamine ⇌ O-phosphonatoethanaminium(1-) + H+ + L-serine in the cytosol. Serine-phosphoethanolamine ethanolaminephosphohydrolase, encoded by EC970246_RS13820.
- CTP + O-phosphonatoethanaminium(1-) + H+ → CDP-ethanolamine(1-) + Diphosphate in the cytosol. Phosphoethanolamine Cytidyltransferase (EC 2.7.7.14), encoded by EC970246_RS00450.
- 1-alkyl 2-acylglycerol + CDP-ethanolamine(1-) + H+ → 1-alkyl 2-acylglycerol 3-phosphoethanolamine + CMP + H2O in the cytosol. Alkyl Acylglycerol Phosphoethanolamine Transferase, encoded by WP_000964131.1 or EC970246_RS06725.
- S-Adenosyl-L-methionine + O-phosphonatoethanaminium(1-) ⇌ N-methylethanolaminium phosphate(1-) + S-Adenosyl-L-homocysteine + H+ in the cytosol. S-Adenosyl-L-Methionine:Ethanolamine-Phosphate N-Methyltransferase (EC 2.1.1.103), encoded by WP_000139050.1.
- N-methylethanolaminium phosphate(1-) + CTP + H+ ⇌ CDP-N-methylethanolamine + Diphosphate in the cytosol. CTP:N-methylethanolamine-phosphate cytidylyltransferase, encoded by WP_000246140.1 or EC970246_RS15605.